# Biosynthesis of amino acids - Molossus molossus (Pallas's mastiff bat)
KEGG pathway mmf01230
Organism: Molossus molossus (Pallas's mastiff bat) (Eukaryotes > Animals > Mammals > Chiroptera)
Derived from the reference map by orthology, which does not show that the pathway is active here.
Class: Pathway map

This map presents a modular architecture of the biosynthesis pathways of twenty amino acids, which may be viewed as consisting of the core part and its extensions. The core part is the KEGG module for conversion of three-carbon compounds from glyceraldehyde-3P to pyruvate, together with the pathways around serine and glycine. This KEGG module is the most conserved one in the KEGG MODULE database and is found in almost all the completely sequenced genomes. The extensions are the pathways containing the reaction modules RM001, RM033, RM032, and RM002 for biosynthesis of branched-chain amino acids (left) and basic amino acids (bottom), and the pathways for biosynthesis of histidine and aromatic amino acids (top right). It is interesting to note that the so-called essential amino acids that cannot be synthesized in human and other organisms generally appear in these extensions. Furthermore, the bottom extension of basic amino acids appears to be most divergent containing multiple pathways for lysine biosynthesis and multiple gene sets for arginine biosynthesis.

## Glycolysis, core module involving three-carbon compounds (module M00002, complete in this genome)
1) Glycerone phosphate <=> D-Glyceraldehyde 3-phosphate. D-Glyceraldehyde 3-phosphate <=> Glycerone phosphate (R01015, EC 5.3.1.1). Catalysed by triosephosphate isomerase (TIM): TPI1 (118624143).
2) D-Glyceraldehyde 3-phosphate <=> 3-Phospho-D-glyceroyl phosphate. D-Glyceraldehyde 3-phosphate + Orthophosphate + NAD+ <=> 3-Phospho-D-glyceroyl phosphate + NADH + H+ (R01061, EC 1.2.1.12). Catalysed by glyceraldehyde 3-phosphate dehydrogenase (phosphorylating): 118617167, GAPDH (118623614), 118625320, 118641316.
3) 3-Phospho-D-glyceroyl phosphate <=> 3-Phospho-D-glycerate. ATP + 3-Phospho-D-glycerate <=> ADP + 3-Phospho-D-glyceroyl phosphate (R01512, EC 2.7.2.3). Catalysed by phosphoglycerate kinase: PGK2 (118621837), PGK1 (118635918), 118642414.
4) 3-Phospho-D-glycerate <=> 2-Phospho-D-glycerate. 2-Phospho-D-glycerate <=> 3-Phospho-D-glycerate (R01518, EC 5.4.2.11). Catalysed by 2,3-bisphosphoglycerate-dependent phosphoglycerate mutase: PGAM2 (118619793), 118625836, PGAM1 (118632583).
5) 2-Phospho-D-glycerate <=> Phosphoenolpyruvate. 2-Phospho-D-glycerate <=> Phosphoenolpyruvate + H2O (R00658, EC 4.2.1.11). Catalysed by enolase 1/2/3: ENO2 (118623632), ENO1 (118626339), ENO4 (118632204), ENO3 (118634068).
6) Phosphoenolpyruvate => Pyruvate. ATP + Pyruvate <=> ADP + Phosphoenolpyruvate (R00200, EC 2.7.1.40). Catalysed by pyruvate kinase: PKM (118634545), 118635934; pyruvate kinase isozymes R/L: PKLR (118637241).

## Urea cycle (module M00029, complete in this genome)
1) Ammonia => Carbamoyl phosphate. 2 ATP + Ammonia + CO2 + H2O <=> 2 ADP + Orthophosphate + Carbamoyl phosphate (R00149, EC 6.3.4.16). Catalysed by carbamoyl-phosphate synthase (ammonia): CPS1 (118625808).
2) Carbamoyl phosphate + L-Ornithine => L-Citrulline. Carbamoyl phosphate + L-Ornithine <=> Orthophosphate + L-Citrulline (R01398, EC 2.1.3.3). Catalysed by ornithine carbamoyltransferase: OTC (118636244).
3) L-Citrulline + L-Aspartate => N-(L-Arginino)succinate. ATP + L-Citrulline + L-Aspartate <=> AMP + Diphosphate + N-(L-Arginino)succinate (R01954, EC 6.3.4.5). Catalysed by argininosuccinate synthase: ASS1 (118629657).
4) N-(L-Arginino)succinate => L-Arginine + Fumarate. N-(L-Arginino)succinate <=> Fumarate + L-Arginine (R01086, EC 4.3.2.1). Catalysed by argininosuccinate lyase: ASL (118641769).
5) L-Arginine => L-Ornithine + Urea. L-Arginine + H2O <=> L-Ornithine + Urea (R00551, EC 3.5.3.1). Catalysed by arginase: ARG1 (118620879), ARG2 (118628321).

## Pentose phosphate pathway, non-oxidative phase, fructose-6P => ribose-5P (module M00007, complete in this genome)
1) D-Fructose 6-phosphate + D-Glyceraldehyde 3-phosphate <=> D-Erythrose 4-phosphate + D-Xylulose 5-phosphate (R01067, EC 2.2.1.1). Catalysed by transketolase: TKTL2 (118615990), TKT (118632903), TKTL1 (118636247).
2) D-Erythrose 4-phosphate + D-Fructose 6-phosphate <=> Sedoheptulose 7-phosphate + D-Glyceraldehyde 3-phosphate. Sedoheptulose 7-phosphate + D-Glyceraldehyde 3-phosphate <=> D-Erythrose 4-phosphate + D-Fructose 6-phosphate (R08575, EC 2.2.1.2). Catalysed by transaldolase: TALDO1 (118643154).
3) Sedoheptulose 7-phosphate + D-Glyceraldehyde 3-phosphate <=> D-Ribose 5-phosphate + D-Xylulose 5-phosphate (R01641, EC 2.2.1.1). Catalysed by transketolase: TKTL2, TKT, TKTL1.
4) D-Xylulose 5-phosphate <=> D-Ribulose 5-phosphate. D-Ribulose 5-phosphate <=> D-Xylulose 5-phosphate (R01529, EC 5.1.3.1). Catalysed by ribulose-phosphate 3-epimerase: RPE (118625401), 118636058.
5) D-Ribulose 5-phosphate <=> D-Ribose 5-phosphate. D-Ribose 5-phosphate <=> D-Ribulose 5-phosphate (R01056, EC 5.3.1.6). Catalysed by ribose 5-phosphate isomerase A: RPIA (118627034).

## Citrate cycle, first carbon oxidation, oxaloacetate => 2-oxoglutarate (module M00010, complete in this genome)
1) Oxaloacetate + Acetyl-CoA => Citrate. Citrate + CoA <=> Acetyl-CoA + H2O + Oxaloacetate (R00351, EC 2.3.3.1). Catalysed by citrate synthase: CS (118623877).
2) Citrate => Isocitrate. Citrate <=> cis-Aconitate + H2O (R01325, EC 4.2.1.3). Catalysed by aconitate hydratase: ACO2 (118623415), ACO1 (118629631). Then: Isocitrate <=> cis-Aconitate + H2O (R01900, EC 4.2.1.3). Catalysed by aconitate hydratase: ACO2, ACO1. Alternatively: Citrate <=> Isocitrate (R01324, EC 4.2.1.3). Catalysed by aconitate hydratase: ACO2, ACO1.
3) Isocitrate => 2-Oxoglutarate. Isocitrate + NADP+ <=> Oxalosuccinate + NADPH + H+ (R01899, EC 1.1.1.42). Catalysed by isocitrate dehydrogenase: 118618603, IDH1 (118625383), IDH2 (118640967). Then: Oxalosuccinate <=> 2-Oxoglutarate + CO2 (R00268, EC 1.1.1.42). Catalysed by isocitrate dehydrogenase: 118618603, IDH1, IDH2. Alternatively: Isocitrate + NADP+ <=> 2-Oxoglutarate + CO2 + NADPH + H+ (R00267, EC 1.1.1.42). Catalysed by isocitrate dehydrogenase: 118618603, IDH1, IDH2. Alternatively: Isocitrate + NAD+ <=> 2-Oxoglutarate + CO2 + NADH + H+ (R00709, EC 1.1.1.41). Catalysed by isocitrate dehydrogenase (NAD+): IDH3B (118618278), 118627732, IDH3G (118635799), IDH3A (118640948).

## Serine biosynthesis, glycerate-3P => serine (module M00020, complete in this genome)
1) 3-Phospho-D-glycerate <=> 3-Phosphonooxypyruvate. 3-Phospho-D-glycerate + NAD+ <=> 3-Phosphonooxypyruvate + NADH + H+ (R01513, EC 1.1.1.95). Catalysed by D-3-phosphoglycerate dehydrogenase / 2-oxoglutarate reductase: PHGDH (118637281), 118642491.
2) 3-Phosphonooxypyruvate <=> O-Phospho-L-serine. O-Phospho-L-serine + 2-Oxoglutarate <=> 3-Phosphonooxypyruvate + L-Glutamate (R04173, EC 2.6.1.52). Catalysed by phosphoserine aminotransferase: 118619319, 118630208.
3) O-Phospho-L-serine => L-Serine. O-Phospho-L-serine + H2O <=> L-Serine + Orthophosphate (R00582, EC 3.1.3.3). Catalysed by phosphoserine phosphatase: PSPH (118642434).

## Proline biosynthesis, glutamate => proline (module M00015, complete in this genome)
1) L-Glutamate => L-Glutamyl 5-phosphate. ATP + L-Glutamate <=> ADP + L-Glutamyl 5-phosphate (R00239, EC 2.7.2.11). Catalysed by delta-1-pyrroline-5-carboxylate synthetase: ALDH18A1 (118632071).
2) L-Glutamyl 5-phosphate => L-Glutamate 5-semialdehyde. L-Glutamate 5-semialdehyde + Orthophosphate + NADP+ <=> L-Glutamyl 5-phosphate + NADPH + H+ (R03313, EC 1.2.1.41). Catalysed by delta-1-pyrroline-5-carboxylate synthetase: ALDH18A1.
3) L-Glutamate 5-semialdehyde => (S)-1-Pyrroline-5-carboxylate. L-Glutamate 5-semialdehyde <=> (S)-1-Pyrroline-5-carboxylate + H2O (R03314). Non-enzymatic.
4) (S)-1-Pyrroline-5-carboxylate => L-Proline. L-Proline + NADP+ <=> (S)-1-Pyrroline-5-carboxylate + NADPH + H+ (R01251, EC 1.5.1.2). Catalysed by pyrroline-5-carboxylate reductase: PYCR1 (118633965), PYCR2 (118640555), PYCR3 (118643281).

## Cysteine biosynthesis, homocysteine + serine => cysteine (module M00338, complete in this genome)
1) L-Serine + L-Homocysteine => L-Cystathionine. L-Serine + L-Homocysteine <=> L-Cystathionine + H2O (R01290, EC 4.2.1.22). Catalysed by cystathionine beta-synthase: CBS (118617380).
2) L-Cystathionine => L-Cysteine. L-Cystathionine + H2O <=> L-Cysteine + Ammonia + 2-Oxobutanoate (R01001, EC 4.4.1.1). Catalysed by cystathionine gamma-lyase: CTH (118626517).

## Further reactions
3-Methyl-2-oxobutanoic acid <=> L-Valine. L-Valine + 2-Oxoglutarate <=> 3-Methyl-2-oxobutanoic acid + L-Glutamate (R01214, EC 2.6.1.42). Catalysed by branched-chain amino acid aminotransferase: BCAT1 (118624125), BCAT2 (118638563).
(S)-3-Methyl-2-oxopentanoic acid <=> L-Isoleucine. L-Isoleucine + 2-Oxoglutarate <=> (S)-3-Methyl-2-oxopentanoic acid + L-Glutamate (R02199, EC 2.6.1.42). Catalysed by branched-chain amino acid aminotransferase: BCAT1, BCAT2.
L-Homocysteine => L-Methionine. 5-Methyltetrahydrofolate + L-Homocysteine <=> Tetrahydrofolate + L-Methionine (R00946, EC 2.1.1.13). Catalysed by 5-methyltetrahydrofolate--homocysteine methyltransferase: MTR (118640540).
L-Glutamate => N-Acetyl-L-glutamate. Acetyl-CoA + L-Glutamate <=> CoA + N-Acetyl-L-glutamate (R00259, EC 2.3.1.1). Catalysed by N-acetylglutamate synthase: NAGS (118635041).
L-Threonine => 2-Oxobutanoate. L-Threonine <=> 2-Oxobutanoate + Ammonia (R00996, EC 4.3.1.19). Catalysed by L-serine/L-threonine ammonia-lyase: SDS (118640148), SDSL (118640244).
L-Methionine => S-Adenosyl-L-methionine. Orthophosphate + Diphosphate + S-Adenosyl-L-methionine <=> ATP + L-Methionine + H2O (R00177, EC 2.5.1.6). Catalysed by S-adenosylmethionine synthetase: MAT2B (118616079), MAT2A (118630500), MAT1A (118632096).
N-Acetylornithine => L-Ornithine. N-Acetylornithine + H2O <=> Acetate + L-Ornithine (R00669, EC 3.5.1.14). Catalysed by aminoacylase: ACY1 (118633130).
D-Fructose 6-phosphate <=> D-Fructose 1,6-bisphosphate. ATP + D-Fructose 6-phosphate <=> ADP + D-Fructose 1,6-bisphosphate (R00756, EC 2.7.1.11). Catalysed by 6-phosphofructokinase 1: PFKL (118617445), PFKM (118624229), PFKP (118636310).
D-Fructose 1,6-bisphosphate <=> D-Glyceraldehyde 3-phosphate. D-Fructose 1,6-bisphosphate <=> Glycerone phosphate + D-Glyceraldehyde 3-phosphate (R01068, EC 4.1.2.13). Catalysed by fructose-bisphosphate aldolase, class I: ALDOB (118629778), ALDOC (118634750), ALDOA (118642310).
Phenylpyruvate => L-Phenylalanine. L-Phenylalanine + 2-Oxoglutarate <=> Phenylpyruvate + L-Glutamate (R00694, EC 2.6.1.1). Catalysed by aspartate aminotransferase, cytoplasmic: GOT1L1 (118622323), GOT1 (118632559); aspartate aminotransferase, mitochondrial: GOT2 (118639266).
3-(4-Hydroxyphenyl)pyruvate => L-Tyrosine. L-Tyrosine + 2-Oxoglutarate <=> 3-(4-Hydroxyphenyl)pyruvate + L-Glutamate (R00734, EC 2.6.1.1). Catalysed by aspartate aminotransferase, cytoplasmic: GOT1L1, GOT1; aspartate aminotransferase, mitochondrial: GOT2.
D-Ribose 5-phosphate => 5-Phospho-alpha-D-ribose 1-diphosphate. ATP + D-Ribose 5-phosphate <=> AMP + 5-Phospho-alpha-D-ribose 1-diphosphate (R01049, EC 2.7.6.1). Catalysed by ribose-phosphate pyrophosphokinase: 118615967, 118625679, 118635978, PRPS2 (118636264), PRPS1 (118636306).
Pyruvate => Oxaloacetate. ATP + Pyruvate + HCO3- <=> ADP + Orthophosphate + Oxaloacetate (R00344, EC 6.4.1.1). Catalysed by pyruvate carboxylase: PC (118627663).
L-Aspartate <=> Oxaloacetate. L-Aspartate + 2-Oxoglutarate <=> Oxaloacetate + L-Glutamate (R00355, EC 2.6.1.1). Catalysed by aspartate aminotransferase, cytoplasmic: GOT1L1, GOT1; aspartate aminotransferase, mitochondrial: GOT2.
L-Aspartate => L-Asparagine. ATP + L-Aspartate + L-Glutamine + H2O <=> AMP + Diphosphate + L-Asparagine + L-Glutamate (R00578, EC 6.3.5.4). Catalysed by asparagine synthase (glutamine-hydrolysing): ASNS (118619922).
L-Glutamate => L-Glutamine. ATP + L-Glutamate + Ammonia <=> ADP + Orthophosphate + L-Glutamine (R00253, EC 6.3.1.2). Catalysed by glutamine synthetase: 118632353, GLUL (118637062).
Glycine <=> L-Serine. 5,10-Methylenetetrahydrofolate + Glycine + H2O <=> Tetrahydrofolate + L-Serine (R00945, EC 2.1.2.1). Catalysed by glycine hydroxymethyltransferase: SHMT2 (118624118), SHMT1 (118641314).
L-Serine => Pyruvate. L-Serine <=> Pyruvate + Ammonia (R00220, EC 4.3.1.17, 4.3.1.19). Catalysed by L-serine/L-threonine ammonia-lyase: SDS, SDSL.
2-Oxoglutarate <=> L-Glutamate. L-Alanine + 2-Oxoglutarate <=> Pyruvate + L-Glutamate (R00258, EC 2.6.1.2). Catalysed by alanine transaminase: GPT2 (118638463), GPT (118643278).
(S)-1-Pyrroline-5-carboxylate => L-Proline. L-Proline + NAD+ <=> (S)-1-Pyrroline-5-carboxylate + NADH + H+ (R01248, EC 1.5.1.2). Catalysed by pyrroline-5-carboxylate reductase: PYCR1, PYCR2, PYCR3.
L-Phenylalanine => L-Tyrosine. Tetrahydrobiopterin + L-Phenylalanine + Oxygen <=> Dihydrobiopterin + L-Tyrosine + H2O (R01795, EC 1.14.16.1). Catalysed by phenylalanine-4-hydroxylase: PAH (118623962).
L-Leucine <=> 4-Methyl-2-oxopentanoate. L-Leucine + 2-Oxoglutarate <=> 4-Methyl-2-oxopentanoate + L-Glutamate (R01090, EC 2.6.1.42). Catalysed by branched-chain amino acid aminotransferase: BCAT1, BCAT2.

## Modules complete in this genome
Serine biosynthesis, glycerate-3P => serine (M00020)
Urea cycle (M00029)
Cysteine biosynthesis, homocysteine + serine => cysteine (M00338)
Citrate cycle, first carbon oxidation, oxaloacetate => 2-oxoglutarate (M00010)
Glycolysis, core module involving three-carbon compounds (M00002)
PRPP biosynthesis, ribose-5P => PRPP (M00005)
Pentose phosphate pathway, non-oxidative phase, fructose-6P => ribose-5P (M00007)
Proline biosynthesis, glutamate => proline (M00015)
Arginine biosynthesis, ornithine => arginine (M00844)
